Cardiolipin Biosynthesis CL(16:1(9Z)/18:1(9Z)/20:2(11Z,14Z)/14:0) (SMP0210098)

Organism: Homo sapiens
Category: Metabolite Pathway / Metabolic

Description:
Cardiolipin (CL) is an important component of the inner mitochondrial membrane where it constitutes about 20% of the total lipid composition. It is essential for the optimal function of numerous enzymes that are involved in mitochondrial energy metabolism (Wikipedia). Cardiolipin biosynthesis occurs mainly in the mitochondria, but there also exists an alternative synthesis route for CDP-diacylglycerol that takes place in the endoplasmic reticulum. This second route may supplement this pathway. All membrane-localized enzymes are coloured dark green in the image. First, dihydroxyacetone phosphate (or glycerone phosphate) from glycolysis is used by the cytosolic enzyme glycerol-3-phosphate dehydrogenase [NAD(+)] to synthesize sn-glycerol 3-phosphate. Second, the mitochondrial outer membrane enzyme glycerol-3-phosphate acyltransferase esterifies an acyl-group to the sn-1 position of sn-glycerol 3-phosphate to form 1-acyl-sn-glycerol 3-phosphate (lysophosphatidic acid or LPA). Third, the enzyme 1-acyl-sn-glycerol-3-phosphate acyltransferase converts LPA into phosphatidic acid (PA or 1,2-diacyl-sn-glycerol 3-phosphate) by esterifying an acyl-group to the sn-2 position of the glycerol backbone. PA is then transferred to the inner mitochondrial membrane to continue cardiolipin synthesis. Fourth, magnesium-dependent phosphatidate cytidylyltransferase catalyzes the conversion of PA into CDP-diacylglycerol. Fifth, CDP-diacylglycerol--glycerol-3-phosphate 3-phosphatidyltransferase synthesizes phosphatidylglycerophosphate (PGP). Sixth, phosphatidylglycerophosphatase and protein-tyrosine phosphatase dephosphorylates PGP to form phosphatidylglycerol (PG). Last, cardiolipin synthase catalyzes the synthesis of cardiolipin by transferring a phosphatidyl group from a second CDP-diacylglycerol to PG. It requires a divalent metal cation cofactor.

Reactions among these elements:
1. Dihydroxyacetone phosphate + NADH => Glycerol 3-phosphate + NAD; catalysed by Glycerol-3-phosphate dehydrogenase [NAD(+)], cytoplasmic (GPD1)
2. LysoPA(16:1(9Z)/0:0) + Oleoyl-CoA => PA(16:1(9Z)/18:1(9Z)) + Coenzyme A; catalysed by 1-Acyl-sn-glycerol-3-phosphate acyltransferase epsilon (AGPAT5)
3. Cytidine triphosphate + PA(16:1(9Z)/18:1(9Z)) => Pyrophosphate + CDP-DG(16:1(9Z)/18:1(9Z)); catalysed by Phosphatidate cytidylyltransferase 2 (CDS2)
4. CDP-DG(16:1(9Z)/18:1(9Z)) + Glycerol 3-phosphate => PGP(16:1(9Z)/18:1(9Z)) + Cytidine monophosphate; catalysed by CDP-diacylglycerol--glycerol-3-phosphate 3-phosphatidyltransferase, mitochondrial (PGS1)

Proteins:
Glycerol-3-phosphate dehydrogenase [NAD(+)], cytoplasmic (GPD1, P21695); 1-Acyl-sn-glycerol-3-phosphate acyltransferase epsilon (AGPAT5, Q9NUQ2); Phosphatidate cytidylyltransferase 2 (CDS2, O95674); CDP-diacylglycerol--glycerol-3-phosphate 3-phosphatidyltransferase, mitochondrial (PGS1, Q32NB8); Phosphatidylglycerophosphatase and protein-tyrosine phosphatase 1 (PTPMT1, Q8WUK0); Cardiolipin synthase (CRLS1, Q9UJA2)

Metabolites:
CDP-DG(16:1(9Z)/18:1(9Z)); Cytidine monophosphate; Cytidine triphosphate; Dihydroxyacetone phosphate; Glycerol 3-phosphate; LysoPA(16:1(9Z)/0:0); NAD; NADH; Oleoyl-CoA; PA(16:1(9Z)/18:1(9Z)); PG(16:0/16:0); PGP(16:1(9Z)/18:1(9Z))

References:
PMID 16678169, PMID 21173190, PMID 22409430, PMID 16460752, PMID 24549054, PMID 7772607, PMID 14702039, PMID 17974005